SRR9220559.asm1 (Gibbons-Lab/2021_microbiome_course_data): genome-scale metabolic model of an organism or community that the file does not name
File SRR9220559.asm1.xml.gz in the GitHub repository Gibbons-Lab/2021_microbiome_course_data.
Description: This model was built with CarveMe version 1.5.1

The model has 3973 reactions, 2182 metabolites and 1590 genes. Metabolites by compartment: cytosol 1258, periplasm 472, extracellular space 452.
The model file names no subsystems; reactions are grouped by the subsystem or pathway that their identifiers have in BiGG, VMH, KEGG or MetaCyc, so a group may be only a fragment of its pathway.

Subsystems (reactions, genes):
- Exchange and demand reactions: 447, 0
- Transport, Inner Membrane: 405, 335
- Transport, Outer Membrane Porin: 285, 13
- Transport: 222, 251
- Alternate Carbon Metabolism: 217, 253
- Glycerophospholipid metabolism: 161, 29
- Cofactor and Prosthetic Group Biosynthesis: 160, 180
- Nucleotide Salvage Pathway: 150, 125
- Fatty Acid Metabolism: 141, 19
- Inorganic Ion Transport and Metabolism: 105, 115
- PHAs Metabolism: 96, 4
- Transport, Outer Membrane: 88, 28
- Transport, extracellular: 63, 76
- Oxidative Phosphorylation: 60, 116
- Arginine and proline metabolism: 58, 53
- Membrane Lipid Metabolism: 57, 25
- Reactions with no subsystem: 55, 49
- Cell Envelope Biosynthesis: 53, 40
- Nucleotide Metabolism: 47, 18
- Amino Acid Metabolism: 44, 20
- Murein Recycling: 38, 46
- Glycolysis / Gluconeogenesis: 32, 60
- Purine and Pyrimidine Biosynthesis: 31, 35
- Methionine Metabolism: 30, 27
- Nitrogen metabolism: 26, 33
- Tyrosine, Tryptophan, and Phenylalanine Metabolism: 25, 37
- Valine, leucine, and isoleucine metabolism: 23, 32
- Transport, ABC system: 23, 27
- Cofactor and Prosthetic Group Metabolism: 22, 28
- Cysteine Metabolism: 20, 38
- Pyruvate metabolism: 20, 42
- Alternate Carbon and Nitrogen source, Amines and Polyamines Metabolism: 20, 14
- Citric Acid Cycle: 19, 42
- Threonine and Lysine Metabolism: 19, 32
- Transport, solvent extrusion: 19, 10
- Amino acids and related molecules: 18, 19
- Glycine and Serine Metabolism: 17, 30
- Folate Metabolism: 17, 21
- Murein Biosynthesis: 16, 20
- Carbohydrates and related molecules: 16, 13
- Butanoate metabolism: 15, 22
- Pentose phosphate pathway: 15, 28
- Alternate Carbon and Nitrogen source, Dipeptide Metabolism: 14, 2
- Starch and sucrose metabolism: 14, 14
- ATP-driven transport: 13, 17
- Histidine metabolism: 13, 14
- Valine, leucine and isoleucine degradation: 12, 18
- Energy Production and Conversion: 11, 9
- Purine metabolism: 11, 10
- Lysine metabolism: 11, 11
- Xenobiotic tolerance: 11, 4
- Aromatic Compounds Degradation, Toluene Pathway: 10, 1
- Carbohydrate Metabolism: 10, 8
- Lipids: 10, 12
- Alanine and Aspartate Metabolism: 10, 19
- Alternate Carbon and Nitrogen source, D Amino acids Metabolism: 9, 2
- 4 hydroxyphenylacetate catabolism: 9, 6
- Pyrimidine metabolism: 9, 8
- Glutamate metabolism: 9, 20
- Fructose and mannose metabolism: 8, 13
- Methylglyoxal Metabolism: 8, 18
- Glycine, serine and threonine metabolism: 8, 16
- Vitamins and Cofactor Biosynthesis: 8, 6
- Lipid Metabolism: 8, 7
- Phenylalanine, tyrosine and tryptophan biosynthesis: 8, 8
- Aromatic Compound degradation: 8, 7
- Phosphate and sulfur: 8, 3
- Anaplerotic Reactions: 8, 11
- Metabolite Repair: 8, 2
- Central Metabolism: 7, 13
- Fatty Acid Degradation: 7, 10
- Nucleotides: 7, 7
- Secondary transporters: 7, 10
- Fatty acid activation: 7, 7
- Iron uptake and metabolism: 7, 8
- Glyoxylate Metabolism: 6, 11
- Heavy Metal Tolerance: 6, 3
- Terpenoid backbone biosynthesis: 6, 4
- NAD Metabolism: 6, 6
- Polyprenyl Metabolism: 6, 4
- Nucleotides and nucleic acids: 5, 5
- Propanoate metabolism: 5, 3
- Redox Metabolism: 5, 9
- Tryptophan metabolism: 5, 8
- Alternate Carbon and Nitrogen source, Nucleotide Metabolism: 5, 2
- PEP-dependent transporter: 5, 12
- Galactose metabolism: 5, 4
- Energy Metabolism: 5, 13
- Membrane bioenergetics: 5, 16
- Glyoxylate and dicarboxylate metabolism: 5, 12
- Folate biosynthesis: 5, 5
- Pyrimidine catabolism: 5, 3
- Glycolysis: 4, 3
- Aromatic Acid Breakdown: 4, 7
- Lysine biosynthesis: 4, 2
- Selenoamino acid metabolism: 4, 6
- TCA cycle: 4, 7
- Sulfur metabolism: 4, 5
- Fatty acid synthesis: 4, 8
- Xylan Metabolism: 4, 1
- penicillin breakdown: 3, 4
- Riboflavin metabolism: 3, 8
- Phosphonate and phosphinate metabolism: 3, 1
- Purine metabolism (De novo): 3, 4
- Glycerolipid metabolism: 3, 10
- Vitamin B12 and protoheme metabolism: 3, 2
- Nicotinate and nicotinamide metabolism: 3, 2
- Cell Envelope Biosynthesis, Cellulose Metabolism: 3, 5
- Lysine degradation: 3, 4
- One carbon pool by folate: 3, 5
- Oxidoreduction of electron transfer metabolites: 3, 5
- Alternate Carbon source: 3, 4
- Glutathione metabolism: 3, 4
- Respiratory chain: 3, 11
- Inorganic polyphosphates metabolism: 3, 2
- Channel-type facilitator: 3, 9
- Cell Wall/Membrane/Envelope Metabolism: 3, 3
- Phenylalanine metabolism: 3, 7
- Alternate Carbon: 2, 2
- Pantothenate and CoA biosynthesis: 2, 2
- Ubiquinone and other terpenoid-quinone biosynthesis: 2, 2
- Thiamine metabolism: 2, 2
- Coenzymes and prosthetic groups: 2, 2
- Stickland Reaction: 2, 2
- beta-Alanine metabolism: 2, 2
- Alternate Carbon and Nitrogen source, Ectoine Metabolism: 2, 2
- ROS Detoxification: 2, 4
- Glycerolipid Synthesis: 2, 2
- Other Amino Acid Metabolism: 2, 2
- Sulfite metabolism: 2, 4
- Phenylacetyl-CoA pathway: 2, 5
- Putative Transporters: 2, 2
- Glucan Metabolism: 2, 1
- Tyrosine metabolism: 2, 2
- Transport of unknown mechanism: 2, 1
- Mannitol Metabolism: 2, 1
- Nitrite metabolism: 2, 2
- Biomass and maintenance functions: 2, 2
- Gluconeogenesis: 2, 4
- Aminosugar metabolism: 2, 4
- Alanine, aspartate and glutamate metabolism: 1, 2
- Aromatic Compounds Degradation, B Ketoadipate pathway: 1, 2
- Benzoate degradation: 1, 2
- Urea cycle and metabolism of amino groups: 1, 1
- Cofactor and Prosthetic Group Biosynthesis, Thiamine Metabolism: 1, 0
- PHB byosynthesis: 1, 1
- Aminosugars metabolism: 1, 1
- Amino acid metabolism: Valine, Leucine and Isoleucine biosynthesis: 1, 3
- Alternate Carbon, Butanediol Metabolism: 1, 2
- Vitamins & Cofactor Biosynthesis: 1, 0
- IMP Biosynthesis: 1, 2
- Ubiquinone Biosynthesis: 1, 1
- Cofactor and Prosthetic Group Biosynthesis, Pantothenate and CoA Biosynthesis: 1, 1
- Urea cycle/amino group metabolism: 1, 1
- ARG transport: 1, 1
- Carbon metabolism: 1, 2
- UTP/CTP de novo Synthesis: 1, 1
- Alternate Carbon, Ascorbate and Aldarate Metabolism: 1, 1
- Methionine Salvage: 1, 0
- Methane metabolism: 1, 10
- Photosynthesis: 1, 2
- Cholesterol metabolism: 1, 3
- Calvin cycle/Pentose phosphate pathway: 1, 1
- Hydrogen production: 1, 2
- Teichoic acid biosynthesis: 1, 1
- Citrate cycle (TCA cycle): 1, 1
- Fatty acid elongation: 1, 8
- Laminarine Metabolism: 1, 1
- Cofactor and Prosthetic Group Biosynthesis, Terpenoid backbone biosynthesis: 1, 1
- Inositol phosphate metabolism: 1, 1
- 1 2 Propanediol Catabolism: 1, 2
- Inositol Metabolism: 1, 1
- Cofactor biosynthesis: Folate biosynthesis: 1, 1
- Other: 1, 0
- NO3 transport: 1, 1
- Porphyrin and chlorophyll metabolism: 1, 1
- Aromatic Compounds Degradation, Phenylacetyl CoA Catabolom: 1, 1
- Pyruvate metabolism/TCA Reactions: 1, 1
- Glyoxylate Biosynthesis: 1, 0
- Aromatic Compounds Degradation, Homogentisate pathway: 1, 0
- Phosphonate and phosphate metabolism: 1, 2
- CoA Biosynthesis: 1, 1
- Translation: 1, 2
- Vitamin B6 metabolism: 1, 2
- Raffinose Metabolism: 1, 0
- siderophore biosynthesis: 1, 1
- superoxide radicals degradation: 1, 1
- FUM transport: 1, 1
- Sulfur Cysteine and methionine metabolism: 1, 1
- UREA CYCLE: 1, 1

Biomass reaction Biomass reaction: 0.000223 10-Formyltetrahydrofolate + 0.513689 L-Alanine + 0.000223 S-Adenosyl-L-methionine + 0.295792 L-Arginine + 0.241055 L-Asparagine + 0.241055 L-Aspartate + 54.1248 ATP + 0.005205 Calcium + 0.005205 Chloride + 0.000576 Coenzyme A + 0.0001 Co2+ + 0.133508 CTP + 0.000709 Copper + 0.09158 L-Cysteine + 0.026166 DATP + 0.027017 DCTP + 0.027017 DGTP + 0.026166 DTTP + 0.000223 Flavin adenine dinucleotide oxidized + 0.006715 Fe2+ + 0.007808 Iron (Fe3+) + 0.26316 L-Glutamine + 0.26316 L-Glutamate + 0.612638 Glycine + 0.215096 GTP + 48.6015 H2O + 0.094738 L-Histidine + 0.290529 L-Isoleucine + 0.195193 Potassium + 0.450531 L-Leucine + 0.343161 L-Lysine + 0.153686 L-Methionine + 0.008675 Magnesium + 0.000223 5,10-Methylenetetrahydrofolate + 0.000691 Manganese + 0.0001 Menaquinol 8 + 0.001831 Nicotinamide adenine dinucleotide + 0.000447 Nicotinamide adenine dinucleotide phosphate + 0.185265 L-Phenylalanine + 0.221055 L-Proline + 0.000223 Pyridoxal 5'-phosphate + 0.000223 Riboflavin C17H20N4O6 + 0.215792 L-Serine + 0.004338 Sulfate + 0.000223 5,6,7,8-Tetrahydrofolate + 0.000223 Thiamine diphosphate + 0.253687 L-Threonine + 0.056843 L-Tryptophan + 0.137896 L-Tyrosine + 0.1 Undecaprenyl-diphospho-N-acetylmuramoyl-(N-acetylglucosamine)-L-ala-D-glu-meso-2,6-diaminopimeloyl-D-ala-D-ala + 0.144104 UTP + 0.423162 L-Valine + 0.000341 Zinc => 53.95 ADP + 53.95 H+ + 53.9457 Phosphate + 0.773903 Diphosphate